A KEGG organism pathway
Organism: Borreliella garinii NMJW1 (Prokaryotes > Bacteria > Spirochaetota > Borreliella)
The steps and any description are KEGG's general ones. This genome's genes are matched to them by orthology.

Reactions:
Acetyl-CoA <=> Acetoacetyl-CoA. 2 Acetyl-CoA <=> CoA + Acetoacetyl-CoA (R00238, EC 2.3.1.9). Catalysed by acetyl-CoA C-acetyltransferase: BgCN_0110.
Acetyl-CoA + Acetoacetyl-CoA => (S)-3-Hydroxy-3-methylglutaryl-CoA. (S)-3-Hydroxy-3-methylglutaryl-CoA + CoA <=> Acetyl-CoA + H2O + Acetoacetyl-CoA (R01978, EC 2.3.3.10). Catalysed by hydroxymethylglutaryl-CoA synthase: BgCN_0711.

Name of this pathway: Valine, leucine and isoleucine degradation - Borreliella garinii NMJW1
KEGG pathway bgn00280
Class: Metabolism > Amino acid metabolism
